Oxidative Phosphorylation in an organism or community that the file does not name
Subsystem of L_paracasei (cdanielmachado/carveme_paper), a genome-scale metabolic model of an organism or community that the file does not name. It holds 12 reactions and 9 genes.
The model file names no subsystems; reactions are grouped by the subsystem or pathway that their identifiers have in BiGG, VMH, KEGG or MetaCyc, so a group may be only a fragment of its pathway.

reaction | equation | compartment | EC | gene rule | PMID
Glycerol-3-phosphate dehydrogenase (ubiquinone-8) | Glycerol 3-phosphate + Ubiquinone-8 => Dihydroxyacetone phosphate + Ubiquinol-8 | cytosol | - | ATCCSD5275_02493 | -
Glycerol-3-phosphate dehydrogenase (demethylmenaquinone-8) | 2-Demethylmenaquinone 8 + Glycerol 3-phosphate => 2-Demethylmenaquinol 8 + Dihydroxyacetone phosphate | cytosol | 1.1.99.5 | ATCCSD5275_02493 | -
L-Lactate dehydrogenase (ubiquinone) | L-Lactate + Ubiquinone-8 => Pyruvate + Ubiquinol-8 | cytosol | 1.1.2.3 | ATCCSD5275_01506 and ATCCSD5275_01508 and ATCCSD5275_01509 | -
Pyruvate oxidase | H2O + Pyruvate + Ubiquinone-8 => Acetate + CO2 + Ubiquinol-8 | cytosol | - | ATCCSD5275_02185 | -
NADPH Quinone Reductase (Ubiquinone-8) | H+ + NADPH + Ubiquinone-8 => NADP+ + Ubiquinol-8 | cytosol | - | ATCCSD5275_02477 | -
QRr | H+ + NADPH + Ubiquinone => NADP+ + Ubiquinol | cytosol | - | ATCCSD5275_02753 | -
Thioredoxin reductase (NADPH) | H+ + NADPH + Oxidized thioredoxin => NADP+ + Reduced thioredoxin | cytosol | 1.8.1.9 | ATCCSD5275_00179 or ATCCSD5275_00969 | -
Fumarate reductase | Fumarate + Ubiquinol-8 => Ubiquinone-8 + Succinate | cytosol | - | - | -
Glycerol-3-phosphate dehydrogenase (menaquinone-8) | Glycerol 3-phosphate + Menaquinone 8 => Dihydroxyacetone phosphate + Menaquinol 8 | cytosol | - | ATCCSD5275_02493 | -
Thiosulfate Dehydrogenase menaquinone 8  periplasm | Menaquinol 8 [cytosol] + 2 H+ [periplasm] + Thiosulfate [periplasm] => 2 H+ [cytosol] + Menaquinone 8 [cytosol] + Hydrogen sulfide [periplasm] + Sulfite [periplasm] | several | - | - | -
L-Lactate dehydrogenase (menaquinone) | L-Lactate + Menaquinone 8 => Menaquinol 8 + Pyruvate | cytosol | 1.1.2.3 | ATCCSD5275_01506 and ATCCSD5275_01508 and ATCCSD5275_01509 | -
Trithionate Reductase | Menaquinol 8 [cytosol] + Trithionate [periplasm] => 4 H+ [cytosol] + Menaquinone 8 [cytosol] + Sulfite [periplasm] + Thiosulfate [periplasm] | several | - | - | -